One subsystem of AGORA2 Mycobacterium abscessus M94, a genome-scale metabolic model of Mycobacterium abscessus M94, version 2.01: 3 reactions and 10 genes.
Reactions are grouped by the subsystem they have in other AGORA2 strains.

- 2 H+ + 2 superoxide → Hydrogen peroxide + O2 in the cytoplasm. Superoxide Dismutase (EC 1.15.1.1), encoded by S7W_RS10400 or S7W_RS22885. KEGG R00275; MetaNetX MNXR104498.
- Hydrogen peroxide + Reduced thioredoxin → 2 H2O + Oxidized thioredoxin in the cytoplasm. hydrogen peroxide reductase (thioredoxin) (EC 1.11.1.7), encoded by S7W_RS15400 or S7W_RS19025. MetaNetX MNXR84323.
- 2 Hydrogen peroxide → 2 H2O + O2 in the cytoplasm. Hydrogen-Peroxide:Hydrogen-Peroxide Oxidoreductase Ec:1.11.1.6, encoded by S7W_RS17095 or S7W_RS10160 or S7W_RS13760 or S7W_RS10165 or S7W_RS19600 or S7W_RS13470. MetaNetX MNXR1045.

Genes: S7W_RS10400, S7W_RS22885, S7W_RS15400, S7W_RS19025, S7W_RS17095, S7W_RS10160, S7W_RS13760, S7W_RS10165, S7W_RS19600, S7W_RS13470

Subsystem: ROS detoxification